Path2Models BMID000000142362: Biotin metabolism
Organism: Neisseria meningitidis serogroup B / serotype 15 (strain H44/76)
15 reactions and 13 genes.
The model assigns no subsystems; reactions are grouped by the KEGG pathway of their KEGG reaction, so a group may be only a fragment of its pathway. Arrows are two-way because the pipeline did not curate directions.

reaction | equation | compartment | EC | gene rule | PMID
7,8-Diaminononanoate:carbon-dioxide cyclo-ligase | 3 H(+) + dethiobiotin(1-) + ADP + phosphate ⇌ 7,8-diaminononanoate cation + CO(2) + ATP | intracellular | 6.3.3.3 | NMBH4476_1453 | -
6-Carboxyhexanoyl-CoA:L-alanine C-carboxyhexanoyltransferase (decarboxylating) | H(+) + L-alanine zwitterion + pimeloyl-CoA(5-) ⇌ 8-amino-7-oxononanoic acid zwitterion + CoA + CO(2) | intracellular | 2.3.1.47 | NMBH4476_0465 | -
S-Adenosyl-L-methionine:8-amino-7-oxononanoate aminotransferase | 8-amino-7-oxononanoic acid zwitterion + S-adenosyl-L-methionine ⇌ 7,8-diaminononanoate cation + S-adenosyl-4-methylthio-2-oxobutanoate | intracellular | 2.6.1.62 | NMBH4476_1454 | -
RXN-11484.c | 8-amino-7-oxononanoic acid zwitterion + CO(2) + holo-[acyl-carrier protein] ⇌ Pimelyl-[acyl-carrier protein] + L-alanine zwitterion | intracellular | 2.3.1.47 | NMBH4476_0465 | -
pimelyl-[acyl-carrier protein] methyl ester hydrolase | Pimelyl-[acyl-carrier protein] + methanol ⇌ Pimelyl-[acyl-carrier protein] methyl ester + H2O | intracellular | 3.1.1.85 | NMBH4476_0264 or NMBH4476_0466 | -
pimelyl-[acyl-carrier protein]-methyl-ester:NADP+ oxidoreductase | H(+) + NADPH + Enoylpimeloyl-[acp] methyl ester ⇌ Pimelyl-[acyl-carrier protein] methyl ester + NADP(+) | intracellular | 1.3.1.10 | NMBH4476_0331 | -
3-hydroxyglutaryl-[acp]-methyl-ester:NADP+ oxidoreductase | H(+) + NADPH + 3-Ketoglutaryl-[acp] methyl ester ⇌ NADP(+) + 3-Hydroxyglutaryl-[acp] methyl ester | intracellular | 1.1.1.100 | NMBH4476_0519 or NMBH4476_1862 | -
3-hydroxyglutaryl-[acp]-methyl-ester hydro-lyase | H2O + Enoylglutaryl-[acp] methyl ester ⇌ 3-Hydroxyglutaryl-[acp] methyl ester | intracellular | 4.2.1.59 | NMBH4476_0176 | -
glutaryl-[acp]-methyl-ester:NADP+ oxidoreductase | H(+) + NADPH + Enoylglutaryl-[acp] methyl ester ⇌ NADP(+) + Glutaryl-[acp] methyl ester | intracellular | 1.3.1.10 | NMBH4476_0331 | -
glutaryl-[acp]-methyl-ester:malonyl-[acyl-carrier protein] C-acyltransferase (decarboxylating) | CO(2) + holo-[acyl-carrier protein] + 3-Ketopimeloyl-[acp] methyl ester ⇌ carboxyacetyl-[acyl-carrier protein] + Glutaryl-[acp] methyl ester | intracellular | 2.3.1.179, 2.3.1.41 | NMBH4476_0218 or NMBH4476_0518 | -
S-adenosyl-L-methionine:malonyl-CoA O-methyltransferase | H(+) + S-adenosyl-L-homocysteine + Malonyl-[acp] methyl ester ⇌ S-adenosyl-L-methionine + carboxyacetyl-[acyl-carrier protein] | intracellular | 2.1.1.197 | NMBH4476_0467 | -
dethiobiotin:sulfur sulfurtransferase | 2 H(+) + dethiobiotin(1-) + 2 S-adenosyl-L-methionine + 2 e(-) + a sulfur acceptor ⇌ biotin + 2 5'-deoxyadenosine + 2 L-methionine zwitterion | intracellular | 2.8.1.6 | NMBH4476_1025 | -
malonyl-[acyl-carrier protein]-methyl-ester:malonyl-[acyl-carrier protein] C-acyltransferase | CO(2) + holo-[acyl-carrier protein] + 3-Ketoglutaryl-[acp] methyl ester ⇌ carboxyacetyl-[acyl-carrier protein] + Malonyl-[acp] methyl ester | intracellular | 2.3.1.179, 2.3.1.41 | NMBH4476_0218 or NMBH4476_0518 | -
3-hydroxypimeloyl-[acp]-methyl-ester:NADP+ oxidoreductase | H(+) + NADPH + 3-Ketopimeloyl-[acp] methyl ester ⇌ NADP(+) + 3-Hydroxypimeloyl-[acp] methyl ester | intracellular | 1.1.1.100 | NMBH4476_0519 or NMBH4476_1862 | -
3-hydroxypimeloyl-[acp]-methyl-ester hydro-lyase | H2O + Enoylpimeloyl-[acp] methyl ester ⇌ 3-Hydroxypimeloyl-[acp] methyl ester | intracellular | 4.2.1.59 | NMBH4476_0176 | -

Genes: NMBH4476_1025, NMBH4476_1453, NMBH4476_1454, NMBH4476_0465, NMBH4476_0264, NMBH4476_0466, NMBH4476_0467, NMBH4476_0519, NMBH4476_1862, NMBH4476_0176, NMBH4476_0331, NMBH4476_0218, NMBH4476_0518